One subsystem of filtered-Reactions.tbl (DriesClose/Validation-PaRMMoSaHN), a genome-scale metabolic model of an organism or community that the file does not name: 3 reactions and 2 genes.

1. ATP:2-amino-4-hydroxy-6-hydroxymethyl-7,8-dihydropteridine 6'-pyrophosphotransferase, EC 2.7.6.3
   ATP + 6-hydroxymethyl dihydropterin -> H+ + AMP + 2-Amino-4-hydroxy-6-hydroxymethyl-7-8-dihydropteridinediphosphate  (cytosol)
   Genes: MAHDIM_06575

2. 2-amino-4-hydroxy-6-hydroxymethyldihydropteridine diphosphokinase, EC 2.7.6.3
   ATP + 2-amino-6-[1-hydroxyethyl]-7-methyl-7,8-dihydropterin -> 2 H+ + AMP + [1-(2-amino-7-methyl-4-oxo-7,8-dihydro-3H-pteridin-6-yl)]ethyl diphosphate  (cytosol)
   Genes: MAHDIM_06575

3. 7,8-dihydropterin-6-yl-methyl-4-(?-D-ribofuranosyl)aminobenzene 5'-phosphate synthase, EC 2.5.1.105
   [1-(2-amino-7-methyl-4-oxo-7,8-dihydro-3H-pteridin-6-yl)]ethyl diphosphate + (1S)-1-(4-aminophenyl)-1,4-anhydro-5-O-phosphonato-D-ribitol -> PPi + [1-(2-amino-7-methyl-4-oxo-7,8-dihydro-3H-pteridin-6-yl)]ethyl-4-(beta-D-ribofuranosyl)aminobenzene 5'-phosphate  (cytosol)
   Genes: MAHDIM_02605

Subsystem: tetrahydromethanopterin biosynthesis